ER (cumbof/muODE): polyhydroxybutanoate biosynthesis
Organism: an organism or community that the file does not name
21 reactions and 2 genes.

1. Succinyl-CoA:acetyl-CoA C-acyltransferase, EC 2.3.1.16, 2.3.1.9
   CoA + 3-Oxoadipyl-CoA -> Acetyl-CoA + Succinyl-CoA  (cytosol)
   Genes: CP001107_1_636
   KEGG R00829; MetaNetX MNXR94967

2. Acetyl-CoA:acetyl-CoA C-acetyltransferase, EC 2.3.1.16, 2.3.1.9
   2 Acetyl-CoA <-> CoA + Acetoacetyl-CoA  (cytosol)
   Genes: CP001107_1_636
   KEGG R00238; MetaNetX MNXR95194

3. (S)-3-Hydroxybutanoyl-CoA:NADP+ oxidoreductase, EC 1.1.1.157
   2 H+ + NADPH + Acetoacetyl-CoA -> NADP + 3-Hydroxybutanoyl-CoA  (cytosol)
   Genes: CP001107_1_637
   KEGG R05576; MetaNetX MNXR109694

4. acetyl-CoA:propanoyl-CoA 2-C-acetyltransferase, EC 2.3.1.16, 2.3.1.9
   Acetyl-CoA + Propionyl-CoA <-> CoA + 2-Methylacetoacetyl-CoA  (cytosol)
   Genes: CP001107_1_636
   KEGG R00927; MetaNetX MNXR95195

5. butanoyl-CoA:acetyl-CoA C-butanoyltransferase, EC 2.3.1.16, 2.3.1.9
   Acetyl-CoA + Butyryl-CoA <-> CoA + 3-Oxohexanoyl-CoA  (cytosol)
   Genes: CP001107_1_636
   KEGG R01177; MetaNetX MNXR95196

6. Octanoyl-CoA:acetyl-CoA C-acyltransferase, EC 2.3.1.16, 2.3.1.9
   Acetyl-CoA + Octanoyl-CoA <-> CoA + 3-Oxodecanoyl-CoA  (cytosol)
   Genes: CP001107_1_636
   KEGG R03778; MetaNetX MNXR95198

7. myristoyl-CoA:acetylCoA C-myristoyltransferase, EC 2.3.1.16, 2.3.1.9
   Acetyl-CoA + Myristoyl-CoA <-> CoA + 3-Oxopalmitoyl-CoA  (cytosol)
   Genes: CP001107_1_636
   KEGG R03991; MetaNetX MNXR95203

8. Decanoyl-CoA:acetyl-CoA C-acyltransferase, EC 2.3.1.16, 2.3.1.9
   Acetyl-CoA + Decanoyl-CoA <-> CoA + 3-Oxododecanoyl-CoA  (cytosol)
   Genes: CP001107_1_636
   KEGG R04742; MetaNetX MNXR95200

9. Hexanoyl-CoA:acetyl-CoA C-acyltransferase, EC 2.3.1.16, 2.3.1.9
   Acetyl-CoA + Hexanoyl-CoA <-> CoA + 3-Oxooctanoyl-CoA  (cytosol)
   Genes: CP001107_1_636
   KEGG R04747; MetaNetX MNXR109092

10. rxn03796, EC 2.3.1.16, 2.3.1.9
   CoA + Benzoyl acetyl-CoA <-> H+ + Acetyl-CoA + Benzoyl-CoA  (cytosol)
   Genes: CP001107_1_636
   KEGG R05506; MetaNetX MNXR109642

11. Acyl-CoA:acetyl-CoA C-acyltransferase, EC 2.3.1.16, 2.3.1.9
   Acetyl-CoA + Acyl-CoA <-> CoA + 3-Oxoacyl-CoA  (cytosol)
   Genes: CP001107_1_636
   KEGG R00391; MetaNetX MNXR100928

12. Lauroyl-CoA:acetyl-CoA C-acyltransferase, EC 2.3.1.16, 2.3.1.9
   Acetyl-CoA + Lauroyl-CoA <-> CoA + 3-Oxotetradecanoyl-CoA  (cytosol)
   Genes: CP001107_1_636
   KEGG R03858; MetaNetX MNXR95201

13. rxn07681, EC 2.3.1.16, 2.3.1.9
   Acetyl-CoA + OPC6-CoA <-> CoA + 3-Oxo-OPC8-CoA  (cytosol)
   Genes: CP001107_1_636
   KEGG R07891; MetaNetX MNXR111474

14. rxn07685, EC 2.3.1.16, 2.3.1.9
   Acetyl-CoA + OPC4-CoA <-> CoA + 3-Oxo-OPC6-CoA  (cytosol)
   Genes: CP001107_1_636
   KEGG R07895; MetaNetX MNXR111478

15. rxn07689, EC 2.3.1.16, 2.3.1.9
   Acetyl-CoA + (+)-7-Isojasmonic acid CoA <-> CoA + 3-Oxo-OPC4-CoA  (cytosol)
   Genes: CP001107_1_636
   KEGG R07899; MetaNetX MNXR111482

16. rxn07727, EC 2.3.1.16, 2.3.1.9
   Acetyl-CoA + (4Z,7Z,10Z,13Z,16Z,19Z)-Docosahexaenoyl-CoA <-> CoA + (6Z,9Z,12Z,15Z,18Z,21Z)-3-Oxotetracosahexa-6,9,12,15,18,21-enoyl-CoA  (cytosol)
   Genes: CP001107_1_636
   KEGG R07937; MetaNetX MNXR111520

17. rxn07743, EC 2.3.1.16, 2.3.1.9
   Acetyl-CoA + (4Z,7Z,10Z,13Z,16Z)-Docosapentaenoyl-CoA <-> CoA + (6Z,9Z,12Z,15Z,18Z)-3-Oxotetracosapenta-6,9,12,15,18-enoyl-CoA  (cytosol)
   Genes: CP001107_1_636
   KEGG R07953; MetaNetX MNXR111536

18. 7-methyl-3-oxo-6-octenoyl-CoA:acetyl-CoA C-acyltransferase, EC 2.3.1.16, 2.3.1.9
   CoA + 7-Methyl-3-oxo-6-octenoyl-CoA <-> Acetyl-CoA + 5-Methylhex-4-enoyl-CoA  (cytosol)
   Genes: CP001107_1_636
   KEGG R08091; MetaNetX MNXR111670

19. 3-methylcrotonyl-CoA:acetyl-CoA C-acyltransferase, EC 2.3.1.16, 2.3.1.9
   CoA + 5-Methyl-3-oxo-4-hexenoyl-CoA <-> H+ + Acetyl-CoA + Dimethylacryloyl-CoA  (cytosol)
   Genes: CP001107_1_636
   KEGG R08095; MetaNetX MNXR111674

20. acetyl-CoA C-acyltransferase, putative / 3-ketoacyl-CoA thiolase, putative, EC 2.3.1.16, 2.3.1.9
   CoA + 3alpha,7alpha-Dihydroxy-5beta-24-oxocholestanoyl-CoA -> Propionyl-CoA + Chenodeoxyglycocholoyl-CoA  (cytosol)
   Genes: CP001107_1_636

21. 3-ketoacyl-CoA thiolase, EC 2.3.1.16, 2.3.1.9
   CoA + 3-Oxostearoyl-CoA -> H+ + Acetyl-CoA + Palmitoyl-CoA  (cytosol)
   Genes: CP001107_1_636

Genes: CP001107_1_636, CP001107_1_637